Path2Models BMID000000140826: Dioxin degradation
Organism: Halothiobacillus neapolitanus (strain ATCC 23641 / c2)
6 reactions and 3 genes.
The model assigns no subsystems; reactions are grouped by the KEGG pathway of their KEGG reaction, so a group may be only a fragment of its pathway. Arrows are two-way because the pipeline did not curate directions.

- H(+) + NADH(2-) + biphenyl + dioxygen <-> (1S,2R)-3-phenylcyclohexa-3,5-diene-1,2-diol + NAD(+) in the intracellular. biphenyl,NADH2:oxygen oxidoreductase (2,3-hydroxylating) (EC 1.14.12.18), encoded by Hneap_1197.
- H(+) + biphenyl + dioxygen + NADPH <-> (1S,2R)-3-phenylcyclohexa-3,5-diene-1,2-diol + NADP(+) in the intracellular. biphenyl,NADH:oxygen oxidoreductase (2,3-hydroxylating) (EC 1.14.12.18), encoded by Hneap_1197.
- H(+) + dioxygen + NADPH + 4-chlorobiphenyl <-> NADP(+) + (1S,2R)-3-(4-chlorophenyl)cyclohexa-3,5-diene-1,2-diol in the intracellular. R05262 (EC 1.14.12.18), encoded by Hneap_1197.
- H(+) + NADH(2-) + dioxygen + 4-chlorobiphenyl <-> (1S,2R)-3-(4-chlorophenyl)cyclohexa-3,5-diene-1,2-diol + NAD(+) in the intracellular. biphenyl,NADH:oxygen oxidoreductase (2,3-hydroxylating) (EC 1.14.12.18), encoded by Hneap_1197.
- H(+) + NADH(2-) + acetyl-CoA(4-) <-> CoA + acetaldehyde + NAD(+) in the intracellular. acetaldehyde:NAD+ oxidoreductase (CoA-acetylating) (EC 1.2.1.10), encoded by MetaCyc_GIVV_2254_MONOMER.
- (3E)-2-oxohex-3-enedioate <-> (3E)-2-oxohex-3-enedioate in the intracellular. R03966 (EC 5.3.2.-, 5.3.2.6), encoded by Hneap_1991.